One subsystem of YL45 (AGStecher/OMM12-Resource), a genome-scale metabolic model of Turicimonas muris: 7 reactions and 1 gene.

reaction | equation | compartment | EC | gene rule | PMID
L-Cysteine hydrogen-sulfide-lyase (deaminating; pyruvate-forming) | H2O + L-Cysteine → H+ + Pyruvate + NH3 + H2S | cytosol | 4.4.1.13, 4.4.1.6, 4.4.1.8 | QQQ95753_1 | -
L-Cystine L-Cysteine-lyase (deaminating) | H2O + L-Cystine ⇌ Pyruvate + NH3 + Thiocysteine | cytosol | 4.4.1.13, 4.4.1.6, 4.4.1.8 | QQQ95753_1 | -
Cystathionine L-homocysteine-lyase (deaminating) | H2O + Cystathionine → Pyruvate + NH3 + Homocysteine | cytosol | 4.4.1.13, 4.4.1.6, 4.4.1.8 | QQQ95753_1 | -
Selenocystathionine L-homocysteine-lyase (deaminating) | H2O + Selenocystathionine → Pyruvate + NH3 + Selenohomocysteine | cytosol | 4.4.1.13, 4.4.1.6, 4.4.1.8 | QQQ95753_1 | -
S-Alkyl-L-cysteine alkylthiol-lyase (deaminating) | H2O + H+ + S-Alkyl-L-cysteine → Pyruvate + NH3 + Alkyl thiol | cytosol | 4.4.1.13, 4.4.1.6, 4.4.1.8 | QQQ95753_1 | -
RS-CH2-CH(NH3+)COO- thiol-lyase (deaminating) | H2O + H+ + S-Aryl-L-cysteine → Pyruvate + NH3 + RSH | cytosol | 4.4.1.13, 4.4.1.6, 4.4.1.8 | QQQ95753_1 | -
L-cystathionine L-homocysteine-lyase (deaminating; pyruvate-forming) | H2O + (2R)-2-azaniumyl-4-{[(2R)-2-azaniumyl-2-carboxylatoethyl]sulfanyl}butanoate → Pyruvate + NH3 + Homocysteine | cytosol | 4.4.1.13, 4.4.1.6, 4.4.1.8 | QQQ95753_1 | -

Subsystem: S-(6-hydroxy-4-methylhexan-4-yl)-L-cysteinylglycine degradation